One subsystem of SRR9220670.asm1 (Gibbons-Lab/2021_microbiome_course_data), a genome-scale metabolic model of an organism or community that the file does not name: 3 reactions and 3 genes.
The model file names no subsystems; reactions are grouped by the subsystem or pathway that their identifiers have in BiGG, VMH, KEGG or MetaCyc, so a group may be only a fragment of its pathway.

1. UDP-N-acetylglucosamine diphosphorylase
   N-Acetyl-D-glucosamine 1-phosphate + UTP + H+ → Diphosphate + UDP-N-acetyl-D-glucosamine  (cytosol)
   Genes: k141_36_20

2. UDP-N-acetylglucosamine 1-carboxyvinyltransferase
   Phosphoenolpyruvate + UDP-N-acetyl-D-glucosamine → Phosphate + UDP-N-acetyl-3-O-(1-carboxyvinyl)-D-glucosamine  (cytosol)
   Genes: k141_53_6

3. UDP-N-acetylglucosamine-N-acetylmuramyl-(pentapeptide)pyrophosphoryl-undecaprenol N-acetylglucosamine transferase
   Undecaprenyl-diphospho-N-acetylmuramoyl-L-alanyl-gamma-D-glutamyl-L-lysyl-D-alanyl-D-alanine + UDP-N-acetyl-D-glucosamine ⇌ Undecaprenyl-diphospho-N-acetylmuramoyl-(N-acetylglucosamine)-L-alanyl-gamma-D-glutamyl-L-lysyl-D-alanyl-D-alanine + UDP + H+  (cytosol)
   Genes: k141_56_16

Subsystem: Cell Wall/Membrane/Envelope Metabolism